One subsystem of filtered-Reactions.tbl (DriesClose/Validation-PaRMMoSaHN), a genome-scale metabolic model of an organism or community that the file does not name: 4 reactions and 2 genes.

reaction | equation | compartment | EC | gene rule | PMID
Nicotinate-nucleotide:dimethylbenzimidazole phospho-D-ribosyltransferase | Nicotinate ribonucleotide + Dimethylbenzimidazole <-> H+ + Niacin + alpha-Ribazole 5'-phosphate | cytosol | 2.4.2.21 | OCPOBL_05660 | -
Adenosylcobalamin 5'-phosphate synthase | alpha-Ribazole + Adenosylcobinamide-GDP <-> H+ + GMP + Calomide | cytosol | 2.7.8.26 | OCPOBL_05670 | -
Nicotinate-nucleotide 5-hydroxybenzimidazole phosphoribosyltransferase | Nicotinate ribonucleotide + 5-hydroxybenzimidazole -> H+ + Niacin + N1-(5-Phospho-alpha-D-ribosyl)-5-hydroxybenzimidazole | cytosol | 2.4.2.21 | OCPOBL_05660 | -
adenosylcobinamide-GDP ribazoletransferase | Adenosylcobinamide-GDP + N1-(5-Phospho-alpha-D-ribosyl)-5-hydroxybenzimidazole -> H+ + GMP + Coalpha-[alpha-(5-hydroxybenzimidazolyl)]-Cobeta-adenosylcobamide 5'-phosphate | cytosol | 2.7.8.26 | OCPOBL_05670 | -

Genes: OCPOBL_05660, OCPOBL_05670

Subsystem: 5-methoxy-6-methylbenzimidazolyl adenosylcobamide biosynthesis from adenosylcobinamide-GDP